AGORA2 Myroides odoratimimus CCUG 12700: Reactions with no subsystem
Organism: Myroides odoratimimus CCUG 12700
1 reaction.

reaction | equation | compartment | EC | gene rule | PMID
bio1 | 0.0030965 10-Formyltetrahydrofolate + 0.0030965 2-Demethylmenaquinone 8 + 0.0030965 5-Methyltetrahydrofolate + 0.0030965 acyl carrier protein + 0.025011 Peptidoglycan polymer (n subunits) + 0.0030965 Adenosylcobalamin + 0.42793 L-alanine + 0.0030965 S-Adenosyl-L-methionine + 0.2467 L-arginine + 0.20083 L-asparagine + 0.20083 L-aspartate + 40.1102 ATP + 0.0030965 calcium(2+) + 0.0030965 Chloride + 0.010648 cardiolipin (tetraoctadecanoyl, n-C18:0) + 0.010648 cardiolipin (14-methyl-hexadecanoyl, anteiso-C17) + 0.010648 cardiolipin (15-methyl-hexadecanoyl, iso-C17) + 0.0030965 Coenzyme A + 0.0030965 Co2+ + 0.025011 core oligosaccharide lipid A + 0.084104 CTP + 0.0030965 Cu2+ + 0.076147 L-cysteine + 0.02083 dATP + 0.011216 dCTP + 0.011216 dGTP + DNA replication + 0.02504 dTDP-L-rhamnose + 0.02083 dTTP + 0.0030965 Flavin adenine dinucleotide oxidized + 0.0030965 Fe2+ + 0.0030965 Fe3+ + 0.21909 L-glutamine + 0.21909 L-glutamate + 0.50987 Glycine + 0.0030965 Reduced glutathione + 0.13541 GTP + 35.5403 Water + 0.079264 L-histidine + 0.2418 L-isoleucine + 0.0030965 potassium + 0.02504 KDO(2)-lipid IV(A) with laurate + 0.37539 L-leucine + 0.28544 L-lysine + 0.1278 L-methionine + 0.0030965 magnesium + 0.0030965 Mn2+ + 0.0030965 Menaquinone 8 + 0.0030965 Nicotinamide adenine dinucleotide + 0.0030965 Nicotinamide adenine dinucleotide phosphate + 0.010648 phosphatidylethanolamine (dioctadecanoyl, n-C18:0) + 0.010648 Phosphatidylethanolamine (14-methyl-hexadecanoyl, anteiso-C17) + 0.010648 Phosphatidylethanolamine (15-methyl-hexadecanoyl, iso-C17) + 0.010648 Phosphatidylglycerol (dioctadecanoyl, n-C18:0) + 0.010648 Phosphatidylglycerol (14-methyl-hexadecanoyl, anteiso-C17) + 0.010648 Phosphatidylglycerol (15-methyl-hexadecanoyl, iso-C17) + 0.15452 L-phenylalanine + 0.0030965 Protoheme + 0.18435 L-proline + Protein biosynthesis + 0.0030965 Putrescine + 0.0030965 Pyridoxal 5-phosphate + 0.0030965 Ubiquinone-8 + 0.0030965 Riboflavin + RNA transcription + 0.17946 L-serine + 0.0030965 Siroheme + 0.0030965 sulfate + 0.0030965 Spermidine + 0.0030965 5,6,7,8-Tetrahydrofolate + 0.0030965 Thiamine diphosphate + 0.21107 L-threonine + 0.047202 L-tryptophan + 0.12068 L-tyrosine + 0.025011 Undecaprenyl diphosphate + 0.090832 UTP + 0.35223 L-valine + 0.0030965 Zinc -> 0.025011 Peptidoglycan polymer (n-1 subunits) + 40 ADP + 0.0030965 apoprotein + Produced biomass + 0.0030965 Cobinamide + 0.0030965 5,6-Dimethylbenzimidazole + 40 proton + 39.9969 hydrogenphosphate + 0.48461 Diphosphate | cytoplasm | - | - | -